One subsystem of Path2Models BMID000000141250, a genome-scale metabolic model of Mycobacterium sp. (strain JLS): 1 reaction and 1 gene.
The model assigns no subsystems; reactions are grouped by the KEGG pathway of their KEGG reaction, so a group may be only a fragment of its pathway. Arrows are two-way because the pipeline did not curate directions.

1. GDPmannose:dolichyl-phosphate O-beta-D-mannosyltransferase, EC 2.4.1.83
   H(+) + GDP-alpha-D-mannose + Dolichyl phosphate ⇌ Dolichyl phosphate D-mannose + GDP(2-)  (intracellular)
   Genes: Mjls_2540

Subsystem: N-Glycan biosynthesis